2015_06_04_meoh_model (marichards/methanococcus): Vitamin B6 metabolism
Organism: an organism or community that the file does not name
3 reactions and 3 genes.
The model file names no subsystems; reactions are grouped by the subsystem or pathway that their identifiers have in BiGG, VMH, KEGG or MetaCyc, so a group may be only a fragment of its pathway.

- H2O + 4-Phosphonooxy-threonine → H + Phosphate + 4-Hydroxy-L-threonine in the cytosol. O-Phospho-4-hydroxy-L-threonine phospho-lyase (adding water) (EC 4.2.3.1), encoded by mmp0135.
- L-Glutamine + Glyceraldehyde3-phosphate + D-Ribulose5-phosphate → 2 H + 3 H2O + Phosphate + L-Glutamate + Pyridoxal_phosphate in the cytosol. rxn05144, encoded by mmp0103 or mmp1656.
- H + 2-Amino-3-oxo-4-phosphonooxybutyrate → CO2 + 3-Amino-2-oxopropyl_phosphate in the cytosol. rxn05116, no gene assigned.